One subsystem of KBase model GCF_000196615.1, a genome-scale metabolic model of Erwinia billingiae Eb661: 18 reactions and 26 genes.
The model file names no subsystems; reactions are grouped by the subsystem or pathway that their identifiers have in BiGG, VMH, KEGG or MetaCyc, so a group may be only a fragment of its pathway.

1. L-Tyrosine:2-oxoglutarate aminotransferase, EC 2.6.1.1, 2.6.1.5, 2.6.1.57
   2-Oxoglutarate + L-Tyrosine <=> L-Glutamate + p-hydroxyphenylpyruvate  (cytosol)
   Genes: (EBC_RS11920 and EBC_RS20445 and EBC_RS02800 and EBC_RS20790 and EBC_RS09345 and EBC_RS07860 and EBC_RS21215 and EBC_RS15785 and EBC_RS04325 and pdxR and pdxR) or EBC_RS03120 or hisC

2. 4-Hydroxyphenylpyruvate:oxygen oxidoreductase (hydroxylating,decarboxylating), EC 1.13.11.27
   O2 + p-hydroxyphenylpyruvate <=> CO2 + Homogentisate  (cytosol)
   Genes: EBC_RS14205

3. chorismate pyruvate-lyase (4-hydroxybenzoate-forming), EC 4.1.3.40
   Chorismate => Pyruvate + 4-Hydroxybenzoate  (cytosol)
   Genes: ubiC

4. solanesyl-diphosphate:4-hydroxybenzoate nonaprenyltransferase, EC 2.5.1.39
   4-Hydroxybenzoate + Solanesyl diphosphate <=> PPi + H+ + Nonaprenyl-4-hydroxybenzoate  (cytosol)
   Genes: ubiA

5. all-trans-octaprenyl-diphosphate:4-hydroxybenzoate 3-octaprenyltransferase, EC 2.5.1.-, 2.5.1.39
   4-Hydroxybenzoate + Farnesylfarnesylgeraniol => PPi + H+ + 3-Octaprenyl-4-hydroxybenzoate  (cytosol)
   Genes: ubiA

6. 3-octaprenyl-4-hydroxybenzoate carboxy-lyase, EC 4.1.1.-
   H+ + 3-Octaprenyl-4-hydroxybenzoate => CO2 + 2-Octaprenylphenol  (cytosol)
   Genes: ubiD or EBC_RS17225

7. rxn03394, EC 1.14.13.-
   NADPH + O2 + H+ + 2-Octaprenylphenol => H2O + NADP + 2-Octaprenyl-6-hydroxyphenol  (cytosol)
   Genes: ubiB

8. S-adenosyl-L-methionine:3-(all-trans-octaprenyl)benzene-1,2-diol 2-O-methyltransferase, EC 2.1.1.222
   S-Adenosyl-L-methionine + 2-Octaprenyl-6-hydroxyphenol <=> S-Adenosyl-homocysteine + H+ + 2-Octaprenyl-6-methoxyphenol  (cytosol)
   Genes: ubiG

9. 3-demethylubiquinone-9 3-o-methyltransferase, EC 2.1.1.64
   S-Adenosyl-L-methionine + 2-Octaprenyl-3-methyl-5-hydroxy-6-methoxy-1,4-benzoquinone <=> S-Adenosyl-homocysteine + H+ + Ubiquinone-8  (cytosol)
   Genes: ubiG

10. Chorismate hydroxymutase, EC 5.4.4.2, 5.4.99.6
   Chorismate <=> Isochorismate  (cytosol)
   Genes: EBC_RS16985 or EBC_RS16985

11. 2-succinyl-5-enolpyruvyl-6-hydroxy-3-cyclohexene-1-carboxylate synthase, EC 2.2.1.9
   2-Oxoglutarate + H+ + Isochorismate => CO2 + 2-Succinyl-5-enolpyruvyl-6-hydroxy-3-cyclohexene-1-carboxylate  (cytosol)
   Genes: menD

12. 2-succinyl-6-hydroxy-2,4-cyclohexadiene-1-carboxylate synthase, EC 4.2.99.20
   2-Succinyl-5-enolpyruvyl-6-hydroxy-3-cyclohexene-1-carboxylate => Pyruvate + SHCHC  (cytosol)
   Genes: menH

13. (1R,6R)-6-hydroxy-2-succinylcyclohexa-2,4-diene-1-carboxylate hydrolyase (2-succinylbenzoate-forming), EC 4.2.1.113
   SHCHC => H2O + Succinylbenzoate  (cytosol)
   Genes: menC

14. O-Succinylbenzoate:CoA ligase (AMP-forming), EC 6.2.1.26
   ATP + CoA + Succinylbenzoate => PPi + AMP + H+ + Succinylbenzoyl-CoA  (cytosol)
   Genes: menE

15. O-Succinylbenzoyl-CoA 1,4-dihydroxy-2-naphthoate-lyase, EC 4.1.3.36
   Succinylbenzoyl-CoA => CoA + 1-4-Dihydroxy-2-naphthoate  (cytosol)
   Genes: menB

16. 4-(2-carboxyphenyl)-4-oxobutanoyl-CoA dehydratase (cyclizing), EC 4.1.3.36
   H+ + Succinylbenzoyl-CoA => H2O + 1,4-Dihydroxy-2-naphthoyl-CoA  (cytosol)
   Genes: menB

17. rxn03397_c0, EC 2.1.1.201
   S-Adenosyl-L-methionine + 2-Octaprenyl-6-methoxy-1,4-benzoquinone => S-Adenosyl-homocysteine + H+ + 2-Octaprenyl-3-methyl-6-methoxy-1,4-benzoquinone  (cytosol)

18. 2-Octaprenyl-3-methyl-6-methoxy-1,4-benzoquinone ,NADPH2:oxygen oxidoreductase, EC 1.14.13.-
   NADPH + O2 + H+ + 2-Octaprenyl-3-methyl-6-methoxy-1,4-benzoquinone => H2O + NADP + 2-Octaprenyl-3-methyl-5-hydroxy-6-methoxy-1,4-benzoquinone  (cytosol)
   Genes: ubiF

Subsystem: Ubiquinone and other terpenoid-quinone biosynthesis